EMBL GEMs Mesoflavibacter zeaxanthinifaciens DSM 18436: Transport, Outer Membrane Porin
Organism: Mesoflavibacter zeaxanthinifaciens DSM 18436
55 reactions and 4 genes.
The model file names no subsystems; reactions are grouped by the subsystem or pathway that their identifiers have in BiGG, VMH, KEGG or MetaCyc, so a group may be only a fragment of its pathway.

1. Acetate transport via diffusion (extracellular to periplasm)
   Acetate [extracellular space] ⇌ Acetate [periplasm]
   Genes: WP_027879406.1 or WP_027879580.1

2. GlcNAc-anhMurNAc transport via diffusion (extracellular to periplasm)
   N-Acetyl-D-glucosamine(anhydrous)N-Acetylmuramic acid [extracellular space] ⇌ N-Acetyl-D-glucosamine(anhydrous)N-Acetylmuramic acid [periplasm]

3. L-asparagine transport via diffusion (extracellular to periplasm)
   L-Asparagine [extracellular space] ⇌ L-Asparagine [periplasm]

4. Butyrate transport via diffusion (extracellular to periplasm)
   Butyrate (n-C4:0) [extracellular space] ⇌ Butyrate (n-C4:0) [periplasm]
   Genes: WP_027879406.1 or WP_027879580.1

5. Calcium (Ca+2) transport via diffusion (extracellular to periplasm), EC 3.6.3.8
   Calcium [extracellular space] ⇌ Calcium [periplasm]
   Genes: WP_027879406.1 or WP_027879580.1

6. Cadmium (Cd+2) transport via diffusion (extracellular to periplasm)
   Cadmium [extracellular space] ⇌ Cadmium [periplasm]
   Genes: WP_027879406.1 or WP_027879580.1

7. L-Cysteinylglycine transport via diffusion (extracellular to periplasm)
   Cys-Gly [extracellular space] ⇌ Cys-Gly [periplasm]

8. Chloride (Cl-1) transport via diffusion (extracellular to periplasm)
   Chloride [extracellular space] ⇌ Chloride [periplasm]
   Genes: WP_027879406.1 or WP_027879580.1

9. CO2 transport via diffusion (extracellular to periplasm)
   CO2 [extracellular space] ⇌ CO2 [periplasm]
   Genes: WP_027879406.1 or WP_027879580.1

10. Cobalt (Co+2) transport via diffusion (extracellular to periplasm)
   Co2+ [extracellular space] ⇌ Co2+ [periplasm]
   Genes: WP_027879406.1 or WP_027879580.1

11. Copper (Cu+2) transport via diffusion (extracellular to periplasm)
   Cu2+ [extracellular space] ⇌ Cu2+ [periplasm]
   Genes: WP_027879406.1 or WP_027879580.1

12. Copper (Cu+1) transport via diffusion (extracellular to periplasm)
   Cu+ [extracellular space] ⇌ Cu+ [periplasm]
   Genes: WP_027879406.1 or WP_027879580.1

13. D-Alanine transport via diffusion (extracellular to periplasm)
   D-Alanine [extracellular space] ⇌ D-Alanine [periplasm]

14. Decanoate transport via diffusion (extracellular to periplasm)
   Decanoate (n-C10:0) [extracellular space] ⇌ Decanoate (n-C10:0) [periplasm]

15. Ethanol transport via diffusion (extracellular to periplasm)
   Ethanol [extracellular space] ⇌ Ethanol [periplasm]
   Genes: WP_027879406.1 or WP_027879580.1

16. Iron (II) transport via diffusion (extracellular to periplasm)
   Fe2+ [extracellular space] ⇌ Fe2+ [periplasm]
   Genes: WP_027879406.1 or WP_027879580.1

17. Iron (III) transport via diffusion (extracellular to periplasm)
   Fe3+ [extracellular space] ⇌ Fe3+ [periplasm]
   Genes: WP_027879406.1 or WP_027879580.1

18. Formate transport via diffusion (extracellular to periplasm)
   Formate [extracellular space] ⇌ Formate [periplasm]
   Genes: WP_027879406.1 or WP_027879580.1

19. Glycero-3-phosphoethanolamine transport via diffusion (extracellular to periplasm)
   Sn-Glycero-3-phosphoethanolamine [extracellular space] ⇌ Sn-Glycero-3-phosphoethanolamine [periplasm]

20. D-gluconate transport via diffusion (extracellular to periplasm)
   D-Gluconate [extracellular space] ⇌ D-Gluconate [periplasm]

21. D-glucuronat transport via diffusion (extracellular to periplasm)
   D-Glucuronate [extracellular space] ⇌ D-Glucuronate [periplasm]
   Genes: WP_027879406.1 or WP_027879580.1

22. L-glutamine transport via diffusion (extracellular to periplasm)
   L-Glutamine [extracellular space] ⇌ L-Glutamine [periplasm]

23. Glycerol transport via diffusion (extracellular to periplasm)
   Glycerol [extracellular space] ⇌ Glycerol [periplasm]
   Genes: WP_027879406.1 or WP_027879580.1

24. Glutathione transport via diffusion (extracellular to periplasm)
   Reduced glutathione [extracellular space] ⇌ Reduced glutathione [periplasm]

25. H2O transport via diffusion (extracellular to periplasm)
   H2O [extracellular space] ⇌ H2O [periplasm]
   Genes: WP_027879406.1 or WP_027879580.1 or WP_027880701.1 or WP_081653214.1 (can also be spontaneous)

26. H2s transport via diffusion (extracellular to periplasm)
   Hydrogen sulfide [extracellular space] ⇌ Hydrogen sulfide [periplasm]

27. Hydrogen transport via diffusion (extracellular to periplasm)
   H2 [extracellular space] ⇌ H2 [periplasm]
   Genes: WP_027879406.1 or WP_027879580.1

28. Proton transport via diffusion (extracellular to periplasm)
   H+ [extracellular space] ⇌ H+ [periplasm]
   Genes: WP_027879406.1 or WP_027879580.1

29. Hexanoate transport via diffusion (extracellular to periplasm)
   Hexanoate (n-C6:0) [extracellular space] ⇌ Hexanoate (n-C6:0) [periplasm]

30. Hypoxanthine transport via diffusion (extracellular to periplasm)
   Hypoxanthine [extracellular space] ⇌ Hypoxanthine [periplasm]
   Genes: WP_027879406.1 or WP_027879580.1

31. L-isoleucine transport via diffusion (extracellular to periplasm)
   L-Isoleucine [extracellular space] ⇌ L-Isoleucine [periplasm]
   Genes: WP_027879406.1 or WP_027879580.1

32. Inositol transport via diffusion (extracellular to periplasm)
   Myo-Inositol [extracellular space] ⇌ Myo-Inositol [periplasm]

33. Potassium transport via diffusion (extracellular to periplasm)
   Potassium [extracellular space] ⇌ Potassium [periplasm]
   Genes: WP_027879406.1 or WP_027879580.1

34. L-alanyl-L-glutamate transport via diffusion (extracellular to periplasm)
   L-alanine-L-glutamate [extracellular space] ⇌ L-alanine-L-glutamate [periplasm]

35. L-leucine transport via diffusion (extracellular to periplasm)
   L-Leucine [extracellular space] ⇌ L-Leucine [periplasm]
   Genes: WP_027879406.1 or WP_027879580.1

36. L-lysine transport via diffusion (extracellular to periplasm)
   L-Lysine [extracellular space] ⇌ L-Lysine [periplasm]
   Genes: WP_027879406.1 or WP_027879580.1

37. Methanol transport via diffusion (extracellular to periplasm)
   Methanol [extracellular space] ⇌ Methanol [periplasm]
   Genes: WP_027879406.1 or WP_027879580.1

38. Magnesium (Mg+2) transport via diffusion (extracellular to periplasm)
   Magnesium [extracellular space] ⇌ Magnesium [periplasm]
   Genes: WP_027879406.1 or WP_027879580.1

39. Manganese (Mn+2) transport via diffusion (extracellular to periplasm)
   Mn2+ [extracellular space] ⇌ Mn2+ [periplasm]
   Genes: WP_027879406.1 or WP_027879580.1

40. Sodium transport via diffusion (extracellular to periplasm)
   Sodium [extracellular space] ⇌ Sodium [periplasm]
   Genes: WP_027879406.1 or WP_027879580.1

41. Ammonia transport via diffusion (extracellular to periplasm)
   Ammonium [extracellular space] ⇌ Ammonium [periplasm]
   Genes: WP_027879406.1 or WP_027879580.1 (can also be spontaneous)

42. Nickel transport via diffusion (extracellular to periplasm)
   Nickel [extracellular space] ⇌ Nickel [periplasm]
   Genes: WP_027879406.1 or WP_027879580.1

43. Nitrite transport via diffusion (extracellular to periplasm)
   Nitrite [extracellular space] ⇌ Nitrite [periplasm]
   Genes: WP_027879406.1 or WP_027879580.1

44. Nitrate transport via diffusion (extracellular to periplasm)
   Nitrate [extracellular space] ⇌ Nitrate [periplasm]
   Genes: WP_027879406.1 or WP_027879580.1

45. Octanoate transport via diffusion (extracellular to periplasm)
   Octanoate (n-C8:0) [extracellular space] ⇌ Octanoate (n-C8:0) [periplasm]

46. Phosphate transport via diffusion (extracellular to periplasm)
   Phosphate [extracellular space] ⇌ Phosphate [periplasm]
   Genes: WP_027879406.1 or WP_027879580.1

47. Propionate transport via diffusion
   Propionate (n-C3:0) [extracellular space] ⇌ Propionate (n-C3:0) [periplasm]
   Genes: WP_027879406.1 or WP_027879580.1

48. L-Prolinylglycine transport via diffusion (extracellular to periplasm)
   L-Prolinylglycine [extracellular space] ⇌ L-Prolinylglycine [periplasm]

49. Pyruvate transport via diffusion (extracellular to periplasm)
   Pyruvate [extracellular space] ⇌ Pyruvate [periplasm]
   Genes: WP_027879406.1 or WP_027879580.1

50. Sulfite transport via diffusion (extracellular to periplasm)
   Sulfite [extracellular space] ⇌ Sulfite [periplasm]
   Genes: WP_027879406.1 or WP_027879580.1

51. Sulfate transport via diffusion (extracellular to periplasm)
   Sulfate [extracellular space] ⇌ Sulfate [periplasm]
   Genes: WP_027879406.1 or WP_027879580.1

52. Taurine transport via diffusion (extracellular to periplasm)
   Taurine [extracellular space] ⇌ Taurine [periplasm]
   Genes: WP_027879406.1 or WP_027879580.1

53. L-valine transport via diffusion (extracellular to periplasm)
   L-Valine [extracellular space] ⇌ L-Valine [periplasm]
   Genes: WP_027879406.1 or WP_027879580.1

54. D-xylose transport via diffusion (extracellular to periplasm)
   D-Xylose [extracellular space] ⇌ D-Xylose [periplasm]

55. Zinc (Zn+2) transport via diffusion (extracellular to periplasm)
   Zinc [extracellular space] ⇌ Zinc [periplasm]
   Genes: WP_027879406.1 or WP_027879580.1